Cofactor recycling in Chlamydomonas reinhardtii
Subsystem of iCre1355_hetero (FarukEfe/McMasterU-iGEM-2025-Modelling), a genome-scale metabolic model of Chlamydomonas reinhardtii. It holds 4 reactions and 11 genes.

reaction | equation | compartment | EC | gene rule | PMID
ferrocytochrome c recycle, chloroplast | Ferricytochrome c <-> Ferrocytochrome c | chloroplast | - | Cre16.g670950.t1.2 or Cre16.g651050.t1.2 | -
ferrocytochrome b5 recycle, cytosol | Ferricytochrome b5 <-> Ferrocytochrome b5 | cytosol | - | Cre16.g659350.t1.2 or Cre16.g659300.t1.1 or Cre13.g574800.t1.2 or Cre13.g574800.t2.1 or Cre13.g586550.t1.2 or Cre16.g659250.t1.2 | -
electron transfer flavoprotein | Electron transfer flavoprotein oxidized + Flavin adenine dinucleotide reduced -> Electron transfer flavoprotein reduced + Flavin adenine dinucleotide oxidized | mitochondria | - | Cre16.g687950.t1.2 and Cre12.g554953.t1.1 | -
Electron transfer flavoprotein-ubiquinone oxidoreductase | Electron transfer flavoprotein reduced + Ubiquinone -> Electron transfer flavoprotein oxidized + Ubiquinol | mitochondria | - | Cre02.g094300.t1.2 | -